Cardiolipin Biosynthesis CL(18:1(9Z)/18:1(9Z)/18:1(9Z)/20:4(8Z,11Z,14Z,17Z)) (SMP0099336, PW100359)

Organism: Drosophila melanogaster
Category: Metabolic

Description
Cardiolipin (CL) is an important component of the inner mitochondrial membrane where it constitutes about 20% of the total lipid composition. It is essential for the optimal function of numerous enzymes that are involved in mitochondrial energy metabolism (Wikipedia). Cardiolipin biosynthesis occurs mainly in the mitochondria, but there also exists an alternative synthesis route for CDP-diacylglycerol that takes place in the endoplasmic reticulum. This second route may supplement this pathway. All membrane-localized enzymes are coloured dark green in the image. First, dihydroxyacetone phosphate (or glycerone phosphate) from glycolysis is used by the cytosolic enzyme glycerol-3-phosphate dehydrogenase [NAD(+)] to synthesize sn-glycerol 3-phosphate. Second, the mitochondrial outer membrane enzyme glycerol-3-phosphate acyltransferase esterifies an acyl-group to the sn-1 position of sn-glycerol 3-phosphate to form 1-acyl-sn-glycerol 3-phosphate (lysophosphatidic acid or LPA). Third, the enzyme 1-acyl-sn-glycerol-3-phosphate acyltransferase converts LPA into phosphatidic acid (PA or 1,2-diacyl-sn-glycerol 3-phosphate) by esterifying an acyl-group to the sn-2 position of the glycerol backbone. PA is then transferred to the inner mitochondrial membrane to continue cardiolipin synthesis. Fourth, magnesium-dependent phosphatidate cytidylyltransferase catalyzes the conversion of PA into CDP-diacylglycerol. Fifth, CDP-diacylglycerol--glycerol-3-phosphate 3-phosphatidyltransferase synthesizes phosphatidylglycerophosphate (PGP). Sixth, phosphatidylglycerophosphatase and protein-tyrosine phosphatase dephosphorylates PGP to form phosphatidylglycerol (PG). Last, cardiolipin synthase catalyzes the synthesis of cardiolipin by transferring a phosphatidyl group from a second CDP-diacylglycerol to PG. It requires a divalent metal cation cofactor.

Reactions
1. NADH + Dihydroxyacetone phosphate + Hydrogen Ion => NAD + Glycerol 3-phosphate; catalysed by Glycerol-3-phosphate dehydrogenase [NAD(+)], cytoplasmic (Gpdh)
2. Oleoyl-CoA + Glycerol 3-phosphate => Coenzyme A + LPA(18:1(9Z)/0:0); catalysed by BcDNA.GH07066 (mino)
3. LPA(18:1(9Z)/0:0) + Oleoyl-CoA => Coenzyme A + PA(18:1(9Z)/18:1(9Z)); catalysed by 1-acyl-sn-glycerol-3-phosphate acyltransferase (Agpat1)
4. Transport: PA(18:1(9Z)/18:1(9Z)) [Mitochondrial Outer Membrane] => PA(18:1(9Z)/18:1(9Z)) [Mitochondrial Inner Membrane]
5. Cytidine triphosphate + PA(18:1(9Z)/18:1(9Z)) => CDP-DG(18:1(9Z)/18:1(9Z)) + Pyrophosphate; catalysed by Phosphatidate cytidylyltransferase (CdsA-RA); EC 2.7.7.41
6. CDP-DG(18:1(9Z)/18:1(9Z)) + Glycerol 3-phosphate => Cytidine monophosphate + PGP(18:1(9Z)/18:1(9Z)); catalysed by CDP-diacylglycerol--glycerol-3-phosphate 3-phosphatidyltransferase (PL D); EC 2.7.8.5
7. Water + PGP(18:1(9Z)/18:1(9Z)) => PG(18:1(9Z)/18:1(9Z)) + Phosphate; catalysed by Phosphatidylglycerophosphatase and protein-tyrosine phosphatase 1 (PTPMT1)
8. PG(18:1(9Z)/18:1(9Z)) + CDP-DG(18:1(9Z)/20:4(8Z,11Z,14Z,17Z)) => Cytidine monophosphate + CL(18:1(9Z)/18:1(9Z)/18:1(9Z)/20:4(8Z,11Z,14Z,17Z)); catalysed by Probable cardiolipin synthase (CMP-forming) (CLS)

Linked pathways
Glycolysis via Dihydroxyacetone phosphate

Proteins
Phosphatidate cytidylyltransferase (CdsA-RA, B6IDT4); BcDNA.GH07066 (mino, Q9Y137); 1-acyl-sn-glycerol-3-phosphate acyltransferase (Agpat1, Q9VYJ4); Glycerol-3-phosphate dehydrogenase [NAD(+)], cytoplasmic (Gpdh, Q9VML0); CDP-diacylglycerol--glycerol-3-phosphate 3-phosphatidyltransferase (PL D, Q9VE36); Phosphatidylglycerophosphatase and protein-tyrosine phosphatase 1 (PTPMT1, Q9VCI6); Probable cardiolipin synthase (CMP-forming) (CLS, Q9VBN4)

Metabolites
CDP-DG(18:1(9Z)/18:1(9Z)); CDP-DG(18:1(9Z)/20:4(8Z,11Z,14Z,17Z)); CL(18:1(9Z)/18:1(9Z)/18:1(9Z)/20:4(8Z,11Z,14Z,17Z)); Coenzyme A; Cytidine monophosphate; Cytidine triphosphate; Dihydroxyacetone phosphate; Glycerol 3-phosphate; Hydrogen Ion; LPA(18:1(9Z)/0:0); NAD; NADH; Oleoyl-CoA; PA(18:1(9Z)/18:1(9Z)); PG(18:1(9Z)/18:1(9Z)); PGP(18:1(9Z)/18:1(9Z)); Phosphate; Pyrophosphate; Water